One subsystem of results_no_weight_file (opencobra/cobratoolbox), a genome-scale metabolic model of Escherichia coli str. K-12 substr. MG1655: 3 reactions.
The model file names no subsystems; reactions are grouped by the subsystem or pathway that their identifiers have in BiGG, VMH, KEGG or MetaCyc, so a group may be only a fragment of its pathway.

1. 3beta-hydroxy-5alpha-steroid:NADP+ 3-oxidoreductase
   NADP+ + 3beta-Hydroxy-5alpha-pregnane-20-one <=> H+ + NADPH + 5alpha-Pregnane-3,20-dione  (cytosol)

2. 3beta-hydroxy-5alpha-steroid:NADP+ 3-oxidoreductase
   NADP+ + 3beta-Hydroxy-5alpha-pregnane-20-one <=> H+ + NADPH + 5alpha-Pregnane-3,20-dione  (extracellular space)

3. 3beta-hydroxy-5alpha-steroid:NADP+ 3-oxidoreductase
   NADP+ + 3beta-Hydroxy-5alpha-pregnane-20-one <=> H+ + NADPH + 5alpha-Pregnane-3,20-dione  (periplasm)

Subsystem: cardenolide biosynthesis